# Mismatch repair - Shewanella baltica OS223
KEGG pathway sbp03430
Organism: Shewanella baltica OS223 (Prokaryotes > Bacteria > other Gammaproteobacteria > Shewanella)
Genes are placed on KEGG's reference pathway by orthology. The organism may not use every step.
Class: Genetic Information Processing > Replication and repair

DNA mismatch repair (MMR) is a highly conserved biological pathway that plays a key role in maintaining genomic stability. MMR corrects DNA mismatches generated during DNA replication, thereby preventing mutations from becoming permanent in dividing cells. MMR also suppresses homologous recombination and was recently shown to play a role in DNA damage signaling. Defects in MMR are associated with genome-wide instability, predisposition to certain types of cancer including HNPCC, resistance to certain chemotherapeutic agents, and abnormalities in meiosis and sterility in mammalian systems. The Escherichia coli MMR pathway has been extensively studied and is well characterized. In E. coli, the mismatch-activated MutS-MutL-ATP complex licenses MutH to incise the nearest unmethylated GATC sequence. UvrD and an exonuclease generate a gap. This gap is filled by pol III and DNA ligase. The GATC sites are then methylated by Dam. Several human MMR proteins have been identified based on their homology to E. coli MMR proteins. These include human homologs of MutS and MutL. Although E. coli MutS and MutL proteins are homodimers, human MutS and MutL homologs are heterodimers. The role of hemimethylated dGATC sites as a signal for strand discrimination is not conserved from E. coli to human. Human MMR is presumed to be nick-directed in vivo, and is thought to discriminate daughter and template strands using a strand-specific nick.

## Genes
  Sbal223_1246: DNA mismatch repair protein MutS [K03555]
  Sbal223_3712: DNA mismatch repair protein MutL [K03572]
  Sbal223_3130: DNA mismatch repair endonuclease mutH [K03573]
  Sbal223_3818: DNA helicase II [K03657; EC 5.6.2.4]
  Sbal223_2662: Exodeoxyribonuclease I [K01141; EC 3.1.11.1]
  Sbal223_1378: exodeoxyribonuclease VII, large subunit [K03601; EC 3.1.11.6]
  Sbal223_3001: exodeoxyribonuclease VII, small subunit [K03602; EC 3.1.11.6]
  Sbal223_3447: single-stranded-DNA-specific exonuclease RecJ [K07462; EC 3.1.-.-]
  Sbal223_0587: single-strand binding protein [K03111]
  Sbal223_2887: DNA polymerase III, alpha subunit [K02337; EC 2.7.7.7]
  Sbal223_0002: DNA polymerase III, beta subunit [K02338; EC 2.7.7.7]
  Sbal223_1769: DNA polymerase III, subunits gamma and tau [K02343; EC 2.7.7.7]
  Sbal223_1096: DNA polymerase III, delta subunit [K02340; EC 2.7.7.7]
  Sbal223_1893: DNA polymerase III, delta prime subunit [K02341; EC 2.7.7.7]
  Sbal223_2323: DNA polymerase III, epsilon subunit [K02342; EC 2.7.7.7]
  Sbal223_2003: DNA polymerase III, epsilon subunit [K02342; EC 2.7.7.7]
  Sbal223_2625: DNA polymerase III, epsilon subunit [K02342; EC 2.7.7.7]
  Sbal223_1713: Exonuclease RNase T and DNA polymerase III [K02342; EC 2.7.7.7]
  Sbal223_1256: DNA polymerase III chi subunit HolC [K02339; EC 2.7.7.7]
  Sbal223_1705: DNA ligase, NAD-dependent [K01972; EC 6.5.1.2]
  Sbal223_4000: DNA adenine methylase [K06223; EC 2.1.1.72]
